One subsystem of AGORA2 Cutibacterium acnes 266, a genome-scale metabolic model of Cutibacterium acnes 266, version 2.01: 34 reactions and 52 genes.

1. 6-phospho-beta-glucosidase, EC 3.2.1.86
   H2O + Salicin 6-phosphate → 2-(Hydroxymethyl)phenol + D-Glucose 6-phosphate  (cytosol)
   Genes: WP_002518956.1 or PAZ_RS00300 or WP_002515923.1 or PAZ_RS05705

2. alpha-D-Glucose 6-phosphate ketol-isomerase, EC 5.3.1.9
   D-Glucose 6-phosphate ⇌ beta-D-glucose 6-phosphate  (cytosol)
   Genes: PAZ_RS10515 or WP_002516362.1

3. beta-D-Glucose 6-phosphate ketol-isomerase, EC 5.3.1.9
   beta-D-glucose 6-phosphate ⇌ D-Fructose 6-phosphate  (cytosol)
   Genes: WP_002516362.1 or PAZ_RS10515

4. Phosphofructokinase, EC 2.7.1.11
   ATP + D-Fructose 6-phosphate → ADP + D-Fructose 1,6-bisphosphate + H+  (cytosol)
   Genes: 909952.3.101_22.peg or 909952.3.2339_24.peg

5. Fructose-Bisphosphate Aldolase, EC 4.1.2.13
   D-Fructose 1,6-bisphosphate ⇌ Dihydroxyacetone phosphate + Glyceraldehyde 3-phosphate  (cytosol)
   Genes: 909952.3.2077_5.peg or 909952.3.2090_4.peg

6. Triose-Phosphate Isomerase, EC 5.3.1.1
   Dihydroxyacetone phosphate ⇌ Glyceraldehyde 3-phosphate  (cytosol)
   Genes: 909952.3.861_45.peg

7. Glyceraldehyde-3-Phosphate Dehydrogenase, EC 1.2.1.12, 1.2.1.59
   Glyceraldehyde 3-phosphate + NAD+ + phosphate ⇌ 3-Phospho-D-glyceroyl phosphate + H+ + NADH  (cytosol)
   Genes: 909952.3.859_11.peg

8. Diphosphoglyceromutase, EC 5.4.2.4
   3-Phospho-D-glyceroyl phosphate ⇌ 2,3-bisphosphonato-D-glycerate(5-) + H+  (cytosol)
   Genes: WP_002516528.1

9. Phosphoglycerate Kinase, EC 2.7.2.3
   3-Phospho-D-glycerate + ATP ⇌ 3-Phospho-D-glyceroyl phosphate + ADP  (cytosol)
   Genes: 909952.3.860_30.peg

10. Pyrophosphate--fructose 6-phosphate 1-phosphotransferase, beta subunit (EC 2.7.1.90)
   D-Fructose 6-phosphate + Diphosphate → D-Fructose 1,6-bisphosphate + H+ + phosphate  (cytosol)
   Genes: 909952.3.1135_26.peg

11. Glucose-6-Phosphate Isomerase, EC 5.3.1.9
   D-Glucose 6-phosphate ⇌ D-Fructose 6-phosphate  (cytosol)
   Genes: 909952.3.2192_27.peg

12. Phosphoglucomutase, EC 5.4.2.2, 5.4.2.5, 5.4.2.8
   D-Glucose 1-phosphate ⇌ D-Glucose 6-phosphate  (cytosol)
   Genes: PAZ_RS05505

13. Salicin 6 phosphate glucohydrolase, EC 3.2.1.86
   H2O + Salicin 6-phosphate → 2-(Hydroxymethyl)phenol + beta-D-glucose 6-phosphate  (cytosol)
   Genes: (PAZ_RS00300 or WP_002518956.1 or PAZ_RS05705 or WP_002515923.1) or (PAZ_RS00300 or WP_002518956.1 or WP_002515923.1 or PAZ_RS05705)

14. Arbutin 6-phosphate glucohydrolase, EC 3.2.1.86
   Arbutin 6-phosphate + H2O → D-Glucose 6-phosphate + Hydroquinone  (cytosol)
   Genes: PAZ_RS05705 or WP_002515923.1 or WP_002518956.1 or PAZ_RS00300

15. Arbutin 6-phosphate glucohydrolase, EC 3.2.1.86
   Arbutin 6-phosphate + H2O → beta-D-glucose 6-phosphate + Hydroquinone  (cytosol)
   Genes: (PAZ_RS05705 or WP_002515923.1 or WP_002518956.1 or PAZ_RS00300) or (PAZ_RS00300 or WP_002518956.1 or WP_002515923.1 or PAZ_RS05705)

16. alcohol dehydrogenase (ethanol), EC 1.1.1.1, 1.1.1.71
   Ethanol + NAD+ ⇌ Acetaldehyde + H+ + NADH  (cytosol)
   Genes: (PAZ_RS10095 or PAZ_RS02745 or PAZ_RS05350 or WP_002515577.1 or PAZ_RS00125 or WP_002516672.1) or (PAZ_RS10095 or PAZ_RS02745 or PAZ_RS05350 or PAZ_RS00125 or WP_002515577.1 or WP_002516672.1)

17. Aldehyde Dehydrogenase (Acetaldehyde, NAD), EC 1.2.1.3, 1.2.1.5
   Acetaldehyde + H2O + NAD+ → Acetate + 2 H+ + NADH  (cytosol)
   Genes: WP_002516030.1

18. Acetyl Coenzyme A Synthetase, EC 6.2.1.1
   Acetate + ATP + CoA → Acetyl-CoA + AMP + Diphosphate  (cytosol)
   Genes: PAZ_RS12145 or PAZ_RS04540 or PAZ_RS04535

19. 6-phospho-beta-glucosidase, EC 3.2.1.86
   6-Phospho-beta-D-glucosyl-(1,4)-D-glucose + H2O → D-Glucose 6-phosphate + D-glucose  (cytosol)
   Genes: (PAZ_RS00300 or WP_002518956.1 or PAZ_RS05705 or WP_002515923.1) or (WP_002518956.1 or PAZ_RS00300 or PAZ_RS05705 or WP_002515923.1)

20. aldose 1-epimerase (glucose), reversible, EC 5.1.3.3
   beta D-glucose ⇌ D-glucose  (cytosol)
   Genes: WP_002515534.1 or PAZ_RS05045 or WP_002519486.1

21. Hexokinase (D-Glucose:ATP), EC 2.7.1.1, 2.7.1.2
   ATP + D-glucose → ADP + D-Glucose 6-phosphate + H+  (cytosol)
   Genes: WP_002515305.1

22. Enolase, EC 4.2.1.11
   D-Glycerate 2-phosphate ⇌ H2O + Phosphoenolpyruvate  (cytosol)
   Genes: 909952.3.576_3.peg

23. Pyruvate Kinase, EC 2.7.1.40
   ADP + H+ + Phosphoenolpyruvate → ATP + Pyruvate  (cytosol)
   Genes: 909952.3.815_36.peg

24. Pyruvate,phosphate dikinase., EC 2.7.9.1
   ATP + phosphate + Pyruvate → AMP + H+ + Phosphoenolpyruvate + Diphosphate  (cytosol)
   Genes: PAZ_RS10160 or WP_002516208.1

25. fructose-1-phosphate kinase, EC 2.7.1.56
   ATP + D-Fructose 1-phosphate → ADP + D-Fructose 1,6-bisphosphate + H+  (cytosol)
   Genes: ((WP_002515850.1 or PAZ_RS00750) and unknown gene) or (PAZ_RS10850 or WP_002515823.1 or WP_002518187.1 or PAZ_RS11355)

26. glucose-1-phosphate adenylyltransferase, EC 2.7.7.27
   ATP + D-Glucose 1-phosphate + H+ → ADP alpha-D-glucoside(2-) + Diphosphate  (cytosol)
   Genes: (WP_002515129.1 or PAZ_RS03270) and unknown gene

27. ATPD-glucose 6-phosphotransferase, EC 2.7.1.1
   ATP + beta D-glucose → ADP + beta-D-glucose 6-phosphate + H+  (cytosol)
   Genes: WP_002515305.1

28. Bifurcating L-Lactate Dehydrogenase
   L-lactate [cytosol] + NAD+ [cytosol] → H+ [extracellular space] + NADH [cytosol] + Pyruvate [cytosol]

29. pyruvate dehydrogenase (dihydrolipoamide dehydrogenase), EC 1.8.1.4
   dihydrolipoamide + NAD+ → H+ + lipoamide + NADH  (cytosol)
   Genes: PAZ_RS08535 or PAZ_RS06125

30. 3-Phospho-D-erythronate hydro-lyase
   3-Phospho-D-erythronate ⇌ H2O + Phosphoenol-4-deoxy-3-tetrulosonate  (cytosol)
   Genes: WP_002515608.1 or PAZ_RS04495

31. Phosphofructokinase, EC 2.7.1.11
   ATP + D-Tagatose 6-phosphate → ADP + H+ + D-Tagatose 1,6-biphosphate  (cytosol)
   Genes: ((WP_002515850.1 or PAZ_RS00750) and unknown gene) or (WP_002519750.1 or WP_011183599.1 or PAZ_RS00470) or (WP_002518187.1 or PAZ_RS11355 or PAZ_RS10850 or WP_002515823.1)

32. Phosphoglycerate Mutase, EC 5.4.2.1, 5.4.2.11, 5.4.2.12
   D-Glycerate 2-phosphate ⇌ 3-Phospho-D-glycerate  (cytosol)
   Genes: 909952.3.382_33.peg

33. D-Glycerate-3-phosphate phosphohydrolase
   3-Phospho-D-glycerate + H2O → D-glycerate + phosphate  (cytosol)
   Genes: PAZ_RS07005

34. D-Glyceraldehyde:NAD+ Oxidoreductase Ec:1.2.1.3
   D-Glyceraldehyde + H2O + NAD+ ⇌ D-glycerate + 2 H+ + NADH  (cytosol)
   Genes: WP_002516030.1

Subsystem: Glycolysis/gluconeogenesis